Fatty acid biosynthesis - Elizabethkingia anophelis FMS-007
KEGG pathway emn00061
Organism: Elizabethkingia anophelis FMS-007 (Prokaryotes > Bacteria > Bacteroidota > Elizabethkingia)
Derived from the reference map by orthology, which does not show that the pathway is active here.
Class: Metabolism > Lipid metabolism

Fatty acid biosynthesis, elongation (module M00083, complete in this genome):
Step 1: Acetyl-[acyl-carrier protein] + Malonyl-[acyl-carrier protein] => Acetoacetyl-[acp]. Acetyl-[acyl-carrier protein] + Malonyl-[acyl-carrier protein] <=> Acetoacetyl-[acp] + CO2 + Acyl-carrier protein (R04355, EC 2.3.1.179). Catalysed by 3-oxoacyl-[acyl-carrier-protein] synthase II: M876_00640, M876_05030, M876_05720.
Step 2: Acetoacetyl-[acp] <=> (3R)-3-Hydroxybutanoyl-[acyl-carrier protein]. (3R)-3-Hydroxybutanoyl-[acyl-carrier protein] + NADP+ <=> Acetoacetyl-[acp] + NADPH + H+ (R04533, EC 1.1.1.100). Catalysed by 3-oxoacyl-[acyl-carrier protein] reductase: M876_17260.
Step 3: (3R)-3-Hydroxybutanoyl-[acyl-carrier protein] <=> But-2-enoyl-[acyl-carrier protein]. (3R)-3-Hydroxybutanoyl-[acyl-carrier protein] <=> But-2-enoyl-[acyl-carrier protein] + H2O (R04428, EC 4.2.1.59). Catalysed by UDP-3-O-[3-hydroxymyristoyl] N-acetylglucosamine deacetylase / 3-hydroxyacyl-[acyl-carrier-protein] dehydratase: M876_11235.
Step 4: But-2-enoyl-[acyl-carrier protein] <=> Butyryl-[acp]. Butyryl-[acp] + NAD+ <=> But-2-enoyl-[acyl-carrier protein] + NADH + H+ (R04429, EC 1.3.1.9). Catalysed by enoyl-[acyl-carrier protein] reductase / trans-2-enoyl-CoA reductase (NAD+): M876_11965; enoyl-[acyl-carrier protein] reductase II: M876_04765.
Step 5: Butyryl-[acp] + Malonyl-[acyl-carrier protein] => 3-Oxohexanoyl-[acp]. Butyryl-[acp] + Malonyl-[acyl-carrier protein] <=> 3-Oxohexanoyl-[acp] + CO2 + Acyl-carrier protein (R04952, EC 2.3.1.179). Catalysed by 3-oxoacyl-[acyl-carrier-protein] synthase II: M876_00640, M876_05030, M876_05720.
Step 6: 3-Oxohexanoyl-[acp] <=> (3R)-3-Hydroxyhexanoyl-[acyl-carrier protein]. (3R)-3-Hydroxyhexanoyl-[acyl-carrier protein] + NADP+ <=> 3-Oxohexanoyl-[acp] + NADPH + H+ (R04953, EC 1.1.1.100). Catalysed by 3-oxoacyl-[acyl-carrier protein] reductase: M876_17260.
Step 7: (3R)-3-Hydroxyhexanoyl-[acyl-carrier protein] <=> trans-Hex-2-enoyl-[acp]. (3R)-3-Hydroxyhexanoyl-[acyl-carrier protein] <=> trans-Hex-2-enoyl-[acp] + H2O (R04954, EC 4.2.1.59). Catalysed by UDP-3-O-[3-hydroxymyristoyl] N-acetylglucosamine deacetylase / 3-hydroxyacyl-[acyl-carrier-protein] dehydratase: M876_11235.
Step 8: trans-Hex-2-enoyl-[acp] <=> Hexanoyl-[acp]. Hexanoyl-[acp] + NAD+ <=> trans-Hex-2-enoyl-[acp] + NADH + H+ (R04955, EC 1.3.1.9). Catalysed by enoyl-[acyl-carrier protein] reductase / trans-2-enoyl-CoA reductase (NAD+): M876_11965; enoyl-[acyl-carrier protein] reductase II: M876_04765.
Step 9: Hexanoyl-[acp] + Malonyl-[acyl-carrier protein] => 3-Oxooctanoyl-[acp]. Hexanoyl-[acp] + Malonyl-[acyl-carrier protein] <=> 3-Oxooctanoyl-[acp] + CO2 + Acyl-carrier protein (R04957, EC 2.3.1.179). Catalysed by 3-oxoacyl-[acyl-carrier-protein] synthase II: M876_00640, M876_05030, M876_05720.
Step 10: 3-Oxooctanoyl-[acp] <=> (3R)-3-Hydroxyoctanoyl-[acyl-carrier protein]. (3R)-3-Hydroxyoctanoyl-[acyl-carrier protein] + NADP+ <=> 3-Oxooctanoyl-[acp] + NADPH + H+ (R04536, EC 1.1.1.100). Catalysed by 3-oxoacyl-[acyl-carrier protein] reductase: M876_17260.
Step 11: (3R)-3-Hydroxyoctanoyl-[acyl-carrier protein] <=> trans-Oct-2-enoyl-[acp]. (3R)-3-Hydroxyoctanoyl-[acyl-carrier protein] <=> trans-Oct-2-enoyl-[acp] + H2O (R04537, EC 4.2.1.59). Catalysed by UDP-3-O-[3-hydroxymyristoyl] N-acetylglucosamine deacetylase / 3-hydroxyacyl-[acyl-carrier-protein] dehydratase: M876_11235.
Step 12: trans-Oct-2-enoyl-[acp] <=> Octanoyl-[acp]. Octanoyl-[acp] + NAD+ <=> trans-Oct-2-enoyl-[acp] + NADH + H+ (R04958, EC 1.3.1.9). Catalysed by enoyl-[acyl-carrier protein] reductase / trans-2-enoyl-CoA reductase (NAD+): M876_11965; enoyl-[acyl-carrier protein] reductase II: M876_04765.
Step 13: Octanoyl-[acp] + Malonyl-[acyl-carrier protein] => 3-Oxodecanoyl-[acp]. Octanoyl-[acp] + Malonyl-[acyl-carrier protein] <=> 3-Oxodecanoyl-[acp] + CO2 + Acyl-carrier protein (R04960, EC 2.3.1.179). Catalysed by 3-oxoacyl-[acyl-carrier-protein] synthase II: M876_00640, M876_05030, M876_05720.
Step 14: 3-Oxodecanoyl-[acp] <=> (3R)-3-Hydroxydecanoyl-[acyl-carrier protein]. (3R)-3-Hydroxydecanoyl-[acyl-carrier protein] + NADP+ <=> 3-Oxodecanoyl-[acp] + NADPH (R04534, EC 1.1.1.100). Catalysed by 3-oxoacyl-[acyl-carrier protein] reductase: M876_17260.
Step 15: (3R)-3-Hydroxydecanoyl-[acyl-carrier protein] <=> trans-Dec-2-enoyl-[acp]. (3R)-3-Hydroxydecanoyl-[acyl-carrier protein] <=> trans-Dec-2-enoyl-[acp] + H2O (R04535, EC 4.2.1.59). Catalysed by UDP-3-O-[3-hydroxymyristoyl] N-acetylglucosamine deacetylase / 3-hydroxyacyl-[acyl-carrier-protein] dehydratase: M876_11235.
Step 16: trans-Dec-2-enoyl-[acp] <=> Decanoyl-[acp]. Decanoyl-[acp] + NAD+ <=> trans-Dec-2-enoyl-[acp] + NADH + H+ (R04961, EC 1.3.1.9). Catalysed by enoyl-[acyl-carrier protein] reductase / trans-2-enoyl-CoA reductase (NAD+): M876_11965; enoyl-[acyl-carrier protein] reductase II: M876_04765.
Step 17: Decanoyl-[acp] + Malonyl-[acyl-carrier protein] => 3-Oxododecanoyl-[acp]. Decanoyl-[acp] + Malonyl-[acyl-carrier protein] <=> 3-Oxododecanoyl-[acp] + CO2 + Acyl-carrier protein (R04963, EC 2.3.1.179). Catalysed by 3-oxoacyl-[acyl-carrier-protein] synthase II: M876_00640, M876_05030, M876_05720.
Step 18: 3-Oxododecanoyl-[acp] <=> (3R)-3-Hydroxydodecanoyl-[acyl-carrier protein]. (3R)-3-Hydroxydodecanoyl-[acyl-carrier protein] + NADP+ <=> 3-Oxododecanoyl-[acp] + NADPH + H+ (R04964, EC 1.1.1.100). Catalysed by 3-oxoacyl-[acyl-carrier protein] reductase: M876_17260.
Step 19: (3R)-3-Hydroxydodecanoyl-[acyl-carrier protein] <=> trans-Dodec-2-enoyl-[acp]. (3R)-3-Hydroxydodecanoyl-[acyl-carrier protein] <=> trans-Dodec-2-enoyl-[acp] + H2O (R04965, EC 4.2.1.59). Catalysed by UDP-3-O-[3-hydroxymyristoyl] N-acetylglucosamine deacetylase / 3-hydroxyacyl-[acyl-carrier-protein] dehydratase: M876_11235.
Step 20: trans-Dodec-2-enoyl-[acp] <=> Dodecanoyl-[acyl-carrier protein]. Dodecanoyl-[acyl-carrier protein] + NAD+ <=> trans-Dodec-2-enoyl-[acp] + NADH + H+ (R04724, EC 1.3.1.9). Catalysed by enoyl-[acyl-carrier protein] reductase / trans-2-enoyl-CoA reductase (NAD+): M876_11965; enoyl-[acyl-carrier protein] reductase II: M876_04765.
Step 21: Dodecanoyl-[acyl-carrier protein] + Malonyl-[acyl-carrier protein] => 3-Oxotetradecanoyl-[acp]. Dodecanoyl-[acyl-carrier protein] + Malonyl-[acyl-carrier protein] <=> 3-Oxotetradecanoyl-[acp] + CO2 + Acyl-carrier protein (R04726, EC 2.3.1.179). Catalysed by 3-oxoacyl-[acyl-carrier-protein] synthase II: M876_00640, M876_05030, M876_05720.
Step 22: 3-Oxotetradecanoyl-[acp] <=> (3R)-3-Hydroxytetradecanoyl-[acyl-carrier protein]. (3R)-3-Hydroxytetradecanoyl-[acyl-carrier protein] + NADP+ <=> 3-Oxotetradecanoyl-[acp] + NADPH + H+ (R04566, EC 1.1.1.100). Catalysed by 3-oxoacyl-[acyl-carrier protein] reductase: M876_17260.
Step 23: (3R)-3-Hydroxytetradecanoyl-[acyl-carrier protein] <=> trans-Tetradec-2-enoyl-[acp]. (3R)-3-Hydroxytetradecanoyl-[acyl-carrier protein] <=> trans-Tetradec-2-enoyl-[acp] + H2O (R04568, EC 4.2.1.59). Catalysed by UDP-3-O-[3-hydroxymyristoyl] N-acetylglucosamine deacetylase / 3-hydroxyacyl-[acyl-carrier-protein] dehydratase: M876_11235.
Step 24: trans-Tetradec-2-enoyl-[acp] <=> Tetradecanoyl-[acp]. Tetradecanoyl-[acp] + NAD+ <=> trans-Tetradec-2-enoyl-[acp] + NADH + H+ (R04966, EC 1.3.1.9). Catalysed by enoyl-[acyl-carrier protein] reductase / trans-2-enoyl-CoA reductase (NAD+): M876_11965; enoyl-[acyl-carrier protein] reductase II: M876_04765.
Step 25: Tetradecanoyl-[acp] + Malonyl-[acyl-carrier protein] => 3-Oxohexadecanoyl-[acp]. Tetradecanoyl-[acp] + Malonyl-[acyl-carrier protein] <=> 3-Oxohexadecanoyl-[acp] + CO2 + Acyl-carrier protein (R04968, EC 2.3.1.179). Catalysed by 3-oxoacyl-[acyl-carrier-protein] synthase II: M876_00640, M876_05030, M876_05720.
Step 26: 3-Oxohexadecanoyl-[acp] <=> (3R)-3-Hydroxypalmitoyl-[acyl-carrier protein]. (3R)-3-Hydroxypalmitoyl-[acyl-carrier protein] + NADP+ <=> 3-Oxohexadecanoyl-[acp] + NADPH + H+ (R04543, EC 1.1.1.100). Catalysed by 3-oxoacyl-[acyl-carrier protein] reductase: M876_17260.
Step 27: (3R)-3-Hydroxypalmitoyl-[acyl-carrier protein] <=> trans-Hexadec-2-enoyl-[acp]. (3R)-3-Hydroxypalmitoyl-[acyl-carrier protein] <=> trans-Hexadec-2-enoyl-[acp] + H2O (R04544, EC 4.2.1.59). Catalysed by UDP-3-O-[3-hydroxymyristoyl] N-acetylglucosamine deacetylase / 3-hydroxyacyl-[acyl-carrier-protein] dehydratase: M876_11235.
Step 28: trans-Hexadec-2-enoyl-[acp] <=> Hexadecanoyl-[acp]. Hexadecanoyl-[acp] + NAD+ <=> trans-Hexadec-2-enoyl-[acp] + NADH + H+ (R04969, EC 1.3.1.9). Catalysed by enoyl-[acyl-carrier protein] reductase / trans-2-enoyl-CoA reductase (NAD+): M876_11965; enoyl-[acyl-carrier protein] reductase II: M876_04765.

Fatty acid biosynthesis, initiation (module M00082, complete in this genome):
Step 1: Acetyl-CoA <=> Malonyl-CoA. ATP + Acetyl-CoA + HCO3- <=> ADP + Orthophosphate + Malonyl-CoA (R00742, EC 6.4.1.2). Catalysed by acetyl-CoA carboxylase, biotin carboxylase subunit: M876_00285; acetyl-CoA carboxylase carboxyl transferase subunit alpha: M876_00235; acetyl-CoA carboxylase carboxyl transferase subunit beta: M876_16655; acetyl-CoA carboxylase biotin carboxyl carrier protein: M876_00290.
Step 2: Malonyl-CoA => Malonyl-[acyl-carrier protein]. Malonyl-CoA + Acyl-carrier protein <=> CoA + Malonyl-[acyl-carrier protein] (R01626, EC 2.3.1.39). Catalysed by [acyl-carrier-protein] S-malonyltransferase: M876_15705.
Step 3: From the substrate of step 1: Acetyl-CoA => Acetyl-[acyl-carrier protein]. Reaction R01624. No gene is listed for this step.
Step 4: Acetyl-[acyl-carrier protein] + Malonyl-[acyl-carrier protein] => Acetoacetyl-[acp]. Reaction R04355 (M876_00640, M876_05030, M876_05720), as in step 1 of module M00083.
* Alternative to steps 3-4: Acetyl-CoA + Malonyl-[acyl-carrier protein] => Acetoacetyl-[acp]. Acetyl-CoA + Malonyl-[acyl-carrier protein] <=> Acetoacetyl-[acp] + CoA + CO2 (R10707, EC 2.3.1.180). Catalysed by 3-oxoacyl-[acyl-carrier-protein] synthase III: M876_05225, M876_06780, M876_13635, M876_16405.

Further reactions:
* Hexadecanoic acid => Palmitoyl-CoA. ATP + Hexadecanoic acid + CoA <=> AMP + Palmitoyl-CoA + Diphosphate (R01280, EC 6.2.1.3). Catalysed by long-chain-fatty-acid---CoA ligase: M876_09215, M876_12895.
* Acyl-[acyl-carrier protein] + Malonyl-[acyl-carrier protein] => 3-Oxoacyl-[acyl-carrier protein]. Acyl-[acyl-carrier protein] + Malonyl-[acyl-carrier protein] <=> 3-Oxoacyl-[acyl-carrier protein] + CO2 + Acyl-carrier protein (R02768, EC 2.3.1.179). Catalysed by 3-oxoacyl-[acyl-carrier-protein] synthase II: M876_00640, M876_05030, M876_05720.
* 3-Oxoacyl-[acyl-carrier protein] <=> (3R)-3-Hydroxyacyl-[acyl-carrier protein]. (3R)-3-Hydroxyacyl-[acyl-carrier protein] + NADP+ <=> 3-Oxoacyl-[acyl-carrier protein] + NADPH + H+ (R02767, EC 1.1.1.100). Catalysed by 3-oxoacyl-[acyl-carrier protein] reductase: M876_17260.
* (3R)-3-Hydroxyacyl-[acyl-carrier protein] <=> trans-2,3-Dehydroacyl-[acyl-carrier protein]. (3R)-3-Hydroxyacyl-[acyl-carrier protein] <=> trans-2,3-Dehydroacyl-[acyl-carrier protein] + H2O (R10208, EC 4.2.1.59). Catalysed by UDP-3-O-[3-hydroxymyristoyl] N-acetylglucosamine deacetylase / 3-hydroxyacyl-[acyl-carrier-protein] dehydratase: M876_11235.
* trans-2,3-Dehydroacyl-[acyl-carrier protein] <=> Acyl-[acyl-carrier protein]. Acyl-[acyl-carrier protein] + NAD+ <=> trans-2,3-Dehydroacyl-[acyl-carrier protein] + NADH + H+ (R01403, EC 1.3.1.9). Catalysed by enoyl-[acyl-carrier protein] reductase / trans-2-enoyl-CoA reductase (NAD+): M876_11965; enoyl-[acyl-carrier protein] reductase II: M876_04765.
* Hexadecanoyl-[acp] + Malonyl-[acyl-carrier protein] => 3-Oxostearoyl-[acp]. Hexadecanoyl-[acp] + Malonyl-[acyl-carrier protein] <=> 3-Oxostearoyl-[acp] + Acyl-carrier protein + CO2 (R07762, EC 2.3.1.179). Catalysed by 3-oxoacyl-[acyl-carrier-protein] synthase II: M876_00640, M876_05030, M876_05720.
* 3-Oxostearoyl-[acp] <=> (3R)-3-Hydroxyoctadecanoyl-[acyl-carrier protein]. 3-Oxostearoyl-[acp] + NADPH + H+ <=> (3R)-3-Hydroxyoctadecanoyl-[acyl-carrier protein] + NADP+ (R07763, EC 1.1.1.100). Catalysed by 3-oxoacyl-[acyl-carrier protein] reductase: M876_17260.
* (2E)-Octadecenoyl-[acp] <=> Octadecanoyl-[acyl-carrier protein]. (2E)-Octadecenoyl-[acp] + NADH + H+ <=> Octadecanoyl-[acyl-carrier protein] + NAD+ (R07765, EC 1.3.1.9). Catalysed by enoyl-[acyl-carrier protein] reductase II: M876_04765.
* Octadecanoyl-[acyl-carrier protein] => Oleoyl-[acyl-carrier protein]. Octadecanoyl-[acyl-carrier protein] + 2 Reduced ferredoxin + Oxygen + 2 H+ <=> Oleoyl-[acyl-carrier protein] + 2 Oxidized ferredoxin + 2 H2O (R03370, EC 1.14.19.2). Catalysed by acyl-[acyl-carrier protein] desaturase: M876_10150.
* Hexadecanoyl-[acp] => Hexadecenoyl-[acyl-carrier protein]. Hexadecanoyl-[acp] + 2 Reduced ferredoxin + Oxygen + 2 H+ <=> Hexadecenoyl-[acyl-carrier protein] + 2 Oxidized ferredoxin + 2 H2O (R08161, EC 1.14.19.2). Catalysed by acyl-[acyl-carrier protein] desaturase: M876_10150.
* Long-chain fatty acid => Long-chain acyl-CoA. ATP + Long-chain fatty acid + CoA <=> AMP + Diphosphate + Long-chain acyl-CoA (R00390, EC 6.2.1.3). Catalysed by long-chain-fatty-acid---CoA ligase: M876_09215, M876_12895.

Other genes on the map:
* M876_00645: acyl carrier protein [K02078]
* M876_13630: hypothetical protein [K02078]

Compounds on the reference map, across all species:
Acetyl-CoA; Malonyl-CoA; Palmitoyl-CoA; Acyl-[acyl-carrier protein]; Acyl-carrier protein; Hexadecanoic acid; Malonate; Long-chain fatty acid; 3-Oxoacyl-[acyl-carrier protein]; trans-2,3-Dehydroacyl-[acyl-carrier protein]; (9Z)-Octadecenoic acid; Oleoyl-[acyl-carrier protein]; Malonyl-[acyl-carrier protein]; (3R)-3-Hydroxyacyl-[acyl-carrier protein]; Octadecanoic acid; Decanoic acid; Dodecanoic acid; Long-chain acyl-CoA; Acetyl-[acyl-carrier protein]; Octadecanoyl-[acyl-carrier protein]; cis-Dec-3-enoyl-[acp]; But-2-enoyl-[acyl-carrier protein]; (3R)-3-Hydroxybutanoyl-[acyl-carrier protein]; (3R)-3-Hydroxydecanoyl-[acyl-carrier protein]; (3R)-3-Hydroxyoctanoyl-[acyl-carrier protein]; (3R)-3-Hydroxypalmitoyl-[acyl-carrier protein]; (3R)-3-Hydroxytetradecanoyl-[acyl-carrier protein]; Dodecanoyl-[acyl-carrier protein]; Acetoacetyl-[acp]; Butyryl-[acp]; 3-Oxohexanoyl-[acp]; (3R)-3-Hydroxyhexanoyl-[acyl-carrier protein]; trans-Hex-2-enoyl-[acp]; Hexanoyl-[acp]; 3-Oxooctanoyl-[acp]; trans-Oct-2-enoyl-[acp]; Octanoyl-[acp]; 3-Oxodecanoyl-[acp]; trans-Dec-2-enoyl-[acp]; Decanoyl-[acp]; 3-Oxododecanoyl-[acp]; (3R)-3-Hydroxydodecanoyl-[acyl-carrier protein]; trans-Dodec-2-enoyl-[acp]; 3-Oxotetradecanoyl-[acp]; trans-Tetradec-2-enoyl-[acp]; Tetradecanoyl-[acp]; 3-Oxohexadecanoyl-[acp]; trans-Hexadec-2-enoyl-[acp]; Hexadecanoyl-[acp]; Octanoic acid; Tetradecanoic acid; (9Z)-Hexadecenoic acid; 3-Oxostearoyl-[acp]; (3R)-3-Hydroxyoctadecanoyl-[acyl-carrier protein]; (2E)-Octadecenoyl-[acp]; Hexadecenoyl-[acyl-carrier protein]; Long-chain acyl-[acyl-carrier protein]; n-7 Unsaturated acyl-[acyl-carrier protein]

Modules complete in this genome:
* beta-Oxidation, acyl-CoA synthesis (M00086)
* Fatty acid biosynthesis, initiation (M00082)
* Fatty acid biosynthesis, elongation (M00083)

Related pathways:
* Citrate cycle (TCA cycle); Fatty acid elongation; Fatty acid degradation; beta-Alanine metabolism; Glycerolipid metabolism; Glycerophospholipid metabolism; Pyruvate metabolism; Lipoic acid metabolism
